One subsystem of Lactobacillus plantarum strain RI-029 (Tjmoutinho/Lactobacillus), a genome-scale metabolic model of Lactiplantibacillus plantarum: 46 reactions and 39 genes.
The model file names no subsystems; reactions are grouped by the subsystem or pathway that their identifiers have in BiGG, VMH, KEGG or MetaCyc, so a group may be only a fragment of its pathway.

1. ATP phosphohydrolase (protein-secreting), EC 3.6.1.15, 3.6.1.3, 3.6.1.5
   H2O + ATP → ADP + Phosphate + H+  (cytosol)
   Genes: 1590_._624_._peg_._1388 or 1590_._624_._peg_._1676

2. ATP:adenylylsulfate 3'-phosphotransferase, EC 2.7.1.25
   ATP + APS ⇌ ADP + 3-phosphoadenylylsulfate + H+  (cytosol)
   Genes: 1590_._624_._peg_._2783

3. guanosine-3',5'-bis(diphosphate) 3'-diphosphohydrolase, EC 3.1.7.2
   H2O + Guanosine 3',5'-bis(diphosphate) → PPi + GDP  (cytosol)
   Genes: 1590_._624_._peg_._1732

4. ATP:AMP phosphotransferase, EC 2.7.4.3
   ATP + AMP + H+ ⇌ 2 ADP  (cytosol)
   Genes: 1590_._624_._peg_._2280

5. 2'-Deoxyguanosine 5'-triphosphate:oxydized-thioredoxin 2'-oxidoreductase, EC 1.17.4.2
   GTP + trdrd → H2O + dGTP + trdox  (cytosol)
   Genes: 1590_._624_._peg_._2398

6. ATP:dGDP phosphotransferase, EC 2.7.4.6
   ATP + dGDP ⇌ ADP + dGTP  (cytosol)
   Genes: 1590_._624_._peg_._988

7. ATP:deoxyguanosine 5'-phosphotransferase, EC 2.7.1.113
   ATP + Deoxyguanosine ⇌ ADP + H+ + dGMP  (cytosol)
   Genes: ((1590_._624_._peg_._1547 or 1590_._624_._peg_._2314) and (1590_._624_._peg_._1547 or 1590_._624_._peg_._2314)) or (1590_._624_._peg_._1547 or 1590_._624_._peg_._2314)

8. ATP:(d)GMP phosphotransferase, EC 2.7.4.12, 2.7.4.8
   ATP + H+ + dGMP ⇌ ADP + dGDP  (cytosol)
   Genes: 1590_._624_._peg_._606 or 1590_._624_._peg_._606

9. Adenosine ribohydrolase, EC 3.2.2.1, 3.2.2.7, 3.2.2.8
   H2O + Adenosine ⇌ D-Ribose + Adenine  (cytosol)
   Genes: 1590_._624_._peg_._2700

10. Xanthosine ribohydrolase, EC 3.2.2.1, 3.2.2.8
   H2O + Xanthosine ⇌ D-Ribose + XAN  (cytosol)
   Genes: 1590_._624_._peg_._2700

11. Inosine ribohydrolase, EC 3.2.2.1, 3.2.2.2, 3.2.2.8
   H2O + Inosine ⇌ D-Ribose + HYXN  (cytosol)
   Genes: 1590_._624_._peg_._2700

12. Guanosine ribohydrolase, EC 3.2.2.1, 3.2.2.8
   H2O + Guanosine ⇌ D-Ribose + Guanine  (cytosol)
   Genes: 1590_._624_._peg_._2700

13. GMP:diphosphate 5-phospho-alpha-D-ribosyltransferase, EC 2.4.2.22, 2.4.2.7, 2.4.2.8
   PRPP + Guanine → PPi + H+ + GMP  (cytosol)
   Genes: 1590_._624_._peg_._299

14. inosine-5'-phosphate:NADP+ oxidoreductase (aminating), EC 1.6.6.8, 1.7.1.7
   NADPH + 2 H+ + GMP → NADP + NH3 + IMP  (cytosol)
   Genes: 1590_._624_._peg_._877

15. IMP:L-aspartate ligase (GDP-forming), EC 6.3.4.4
   GTP + L-Aspartate + IMP → Phosphate + GDP + 2 H+ + Adenylosuccinate  (cytosol)
   Genes: 1590_._624_._peg_._876

16. N6-(1,2-dicarboxyethyl)AMP AMP-lyase (fumarate-forming), EC 4.3.2.2
   Adenylosuccinate ⇌ AMP + Fumarate  (cytosol)
   Genes: 1590_._624_._peg_._875 or 1590_._624_._peg_._875

17. 1-(5'-Phosphoribosyl)-5-amino-4-(N-succinocarboxamide)-imidazole AMP-lyase, EC 4.3.2.2
   SAICAR ⇌ H+ + Fumarate + AICAR  (cytosol)
   Genes: 1590_._624_._peg_._875 or 1590_._624_._peg_._875

18. 10-Formyltetrahydrofolate:5'-phosphoribosyl-5-amino-4-imidazolecarboxamide formyltransferase, EC 2.1.2.3
   10-Formyltetrahydrofolate + AICAR ⇌ Tetrahydrofolate + FAICAR  (cytosol)
   Genes: 1590_._624_._peg_._154 and 1590_._624_._peg_._154

19. 10-Formyltetrahydrofolate:5'-phosphoribosylglycinamide formyltransferase, EC 2.1.2.2
   10-Formyltetrahydrofolate + GAR ⇌ H+ + Tetrahydrofolate + N-Formyl-GAR  (cytosol)
   Genes: 1590_._624_._peg_._155 or 1590_._624_._peg_._155

20. 5'-Phosphoribosylformylglycinamide:L-glutamine amido-ligase (ADP-forming), EC 6.3.5.3
   H2O + ATP + L-Glutamine + N-Formyl-GAR → ADP + Phosphate + L-Glutamate + H+ + 5'-Phosphoribosylformylglycinamidine  (cytosol)
   Genes: 1590_._624_._peg_._158 and 1590_._624_._peg_._159 and 1590_._624_._peg_._160

21. 2-(Formamido)-N1-(5-phosphoribosyl)acetamidine cyclo-ligase (ADP-forming), EC 6.3.3.1
   ATP + 5'-Phosphoribosylformylglycinamidine ⇌ ADP + Phosphate + H+ + AIR  (cytosol)
   Genes: 1590_._624_._peg_._156 or 1590_._624_._peg_._156

22. IMP 1,2-hydrolase (decyclizing), EC 2.1.2.3, 3.5.4.10
   H2O + IMP ⇌ FAICAR  (cytosol)
   Genes: 1590_._624_._peg_._154 and 1590_._624_._peg_._154

23. IMP:NAD+ oxidoreductase, EC 1.1.1.205
   H2O + NAD + IMP ⇌ NADH + H+ + XMP  (cytosol)
   Genes: 1590_._624_._peg_._700

24. ATP:GMP phosphotransferase, EC 2.7.4.8
   ATP + H+ + GMP ⇌ ADP + GDP  (cytosol)
   Genes: 1590_._624_._peg_._606 or 1590_._624_._peg_._606

25. IMP:diphosphate phospho-D-ribosyltransferase, EC 2.4.2.8
   PRPP + HYXN → PPi + H+ + IMP  (cytosol)
   Genes: 1590_._624_._peg_._299

26. XMP:pyrophosphate phosphoribosyltransferase, EC 2.4.2.22, 2.4.2.8
   PRPP + XAN → PPi + H+ + XMP  (cytosol)
   Genes: 1590_._624_._peg_._299 or 1590_._624_._peg_._1288

27. Adenine aminohydrolase, EC 3.5.4.2
   H2O + H+ + Adenine → NH3 + HYXN  (cytosol)
   Genes: 1590_._624_._peg_._408

28. AMP:diphosphate phospho-D-ribosyltransferase, EC 2.4.2.7, 2.4.2.8
   PRPP + Adenine → PPi + AMP + H+  (cytosol)
   Genes: 1590_._624_._peg_._2527 or 1590_._624_._peg_._2839

29. 5-phosphoribosylamine:diphosphate phospho-alpha-D-ribosyltransferase (glutamate-amidating), EC 2.4.2.14
   H2O + L-Glutamine + PRPP → PPi + L-Glutamate + H+ + 5-Phosphoribosylamine  (cytosol)
   Genes: 1590_._624_._peg_._157 or 1590_._624_._peg_._569

30. 5-Phospho-D-ribosylamine:glycine ligase (ADP-forming), EC 6.3.4.13
   ATP + Glycine + 5-Phosphoribosylamine → ADP + Phosphate + H+ + GAR  (cytosol)
   Genes: 1590_._624_._peg_._153

31. ATP:GDP phosphotransferase, EC 2.7.4.6
   ATP + GDP ⇌ ADP + GTP  (cytosol)
   Genes: 1590_._624_._peg_._988

32. 1-(5-Phosphoribosyl)-5-amino-4-carboxyimidazole:L-aspartate ligase (ADP-forming), EC 6.3.2.6
   ATP + L-Aspartate + 5'-Phosphoribosyl-4-carboxy-5-aminoimidazole → ADP + Phosphate + H+ + SAICAR  (cytosol)
   Genes: 1590_._624_._peg_._161 or 1590_._624_._peg_._156

33. ATP:IDP phosphotransferase, EC 2.7.4.6
   ATP + IDP ⇌ ADP + ITP  (cytosol)
   Genes: 1590_._624_._peg_._988

34. ADPribose ribophosphohydrolase, EC 3.6.1.-, 3.6.1.13, 3.6.1.21
   H2O + ADPribose → AMP + 2 H+ + ribose-5-phosphate  (cytosol)
   Genes: 1590_._624_._peg_._1164

35. ATP:deoxyadenosine 5'-phosphotransferase, EC 2.7.1.76
   ATP + Deoxyadenosine ⇌ ADP + H+ + dAMP  (cytosol)
   Genes: (1590_._624_._peg_._1547 or 1590_._624_._peg_._2314) and (1590_._624_._peg_._1547 or 1590_._624_._peg_._2314)

36. ATP:dAMP phosphotransferase, EC 2.7.4.11, 2.7.4.3
   ATP + H+ + dAMP ⇌ ADP + dADP  (cytosol)
   Genes: 1590_._624_._peg_._2280

37. ATP:dADP phosphotransferase, EC 2.7.4.6
   ATP + dADP ⇌ ADP + dATP  (cytosol)
   Genes: 1590_._624_._peg_._988

38. 2'-Deoxyadenosine 5'-diphosphate:oxidized-thioredoxin 2'-oxidoreductase, EC 1.17.4.1
   ADP + trdrd → H2O + dADP + trdox  (cytosol)
   Genes: 1590_._624_._peg_._1040 and 1590_._624_._peg_._1041 and 1590_._624_._peg_._1927

39. ATP:GTP 3'-diphosphotransferase, EC 2.7.6.5
   ATP + GTP ⇌ AMP + 2 H+ + Guanosine 5'-triphosphate,3'-diphosphate  (cytosol)
   Genes: 1590_._624_._peg_._1732 or (1590_._624_._peg_._2517 or 1590_._624_._peg_._652)

40. 2',3'-Cyclic AMP 3'-nucleotidohydrolase, EC 3.1.4.16
   H2O + 2',3'-Cyclic AMP → H+ + 3'-AMP  (cytosol)
   Genes: 1590_._624_._peg_._1769

41. 2',3'-Cyclic GMP 3'-nucleotidohydrolase, EC 3.1.4.16
   H2O + 2',3'-Cyclic GMP → H+ + Gp  (cytosol)
   Genes: 1590_._624_._peg_._1769

42. ATP:adenosine 5'-phosphotransferase, EC 2.7.1.20, 2.7.1.74
   ATP + Adenosine ⇌ ADP + AMP + H+  (cytosol)
   Genes: 1590_._624_._peg_._2124

43. 2'-Deoxyguanosine 5'-diphosphate:oxidized-thioredoxin 2'-oxidoreductase, EC 1.17.4.1
   GDP + trdrd → H2O + dGDP + trdox  (cytosol)
   Genes: 1590_._624_._peg_._1040 and 1590_._624_._peg_._1041 and 1590_._624_._peg_._1927

44. 5-Hydroxyisourate amidohydrolase, EC 3.5.2.17
   H2O + 5-Hydroxyisourate → H+ + 5-Hydroxy-2-oxo-4-ureido-2,5-dihydro-1H-imidazole-5-carboxylate  (cytosol)
   Genes: 1590_._624_._peg_._1950

45. rxn04457
   5-Hydroxy-2-oxo-4-ureido-2,5-dihydro-1H-imidazole-5-carboxylate → CO2 + (R)-Allantoin  (cytosol)

46. 2'-Deoxyadenosine 5'-triphosphate:oxydized-thioredoxin 2'-oxidoreductase, EC 1.17.4.2
   ATP + trdrd → H2O + dATP + trdox  (cytosol)
   Genes: 1590_._624_._peg_._2398

Subsystem: Purine metabolism